16bestgem Ectocarpus sp7: ergosterol biosynthesis II
Organism: Ectocarpus
3 reactions and 5 genes.

1. RXN-13883
   fungisterol + 2 a ferrocytochrome b5 + dioxygen + 2 H+ -> ergosta-5,7-dienol + 2 a ferricytochrome b5 + 2 H2O  (cytosol)
   Genes: (Ec_11_003100_1) or (Ec_01_003780_1)

2. RXN-20445
   3 a reduced [NADPH-hemoprotein reductase] + 3 dioxygen + 4α, 14α-dimethyl ergosta-8,25(27)-dienol -> formate + 3 an oxidized [NADPH-hemoprotein reductase] + 4 H2O + H+ + 4α-methyl ergosta-8,14,25(27)-trienol  (cytosol)
   Genes: Ec_10_006240_1

3. RXN-20446
   4α-methyl ergosta-8,14,25(27)-trienol + NADPH + H+ -> 4α-methyl ergosta-8,25(27)-dienol + NADP+  (cytosol)
   Genes: (Ec_01_003300_1) or (Ec_10_001280_1)